Butanoate metabolism in an organism or community that the file does not name
Subsystem of SRR9222191.asm1 (Gibbons-Lab/2021_microbiome_course_data), a genome-scale metabolic model of an organism or community that the file does not name. It holds 11 reactions and 10 genes.
The model file names no subsystems; reactions are grouped by the subsystem or pathway that their identifiers have in BiGG, VMH, KEGG or MetaCyc, so a group may be only a fragment of its pathway.

1. AAAN
   Acetaldehyde + Acetyl-CoA + H+ + Nicotinamide adenine dinucleotide - reduced <=> S-acetoin + Coenzyme A + Nicotinamide adenine dinucleotide  (cytosol)

2. Alcohol dehydrogenase (butanol) NADP depnedent, EC 1.1.1.-, 1.1.1.1, 1.1.1.188, 1.1.1.2, 1.1.1.21
   Butanol + Nicotinamide adenine dinucleotide phosphate => Butanal + H+ + Nicotinamide adenine dinucleotide phosphate - reduced  (cytosol)
   Genes: k79_60_74

3. Butanol synthase, EC 1.1.1.-
   Butanal + H+ + Nicotinamide adenine dinucleotide - reduced <=> 1-Butanol + Nicotinamide adenine dinucleotide  (cytosol)
   Genes: k79_134_6 or k79_141_70 or k79_47_38 or k79_59_78 or k79_60_74 or k79_95_7

4. Butanol synthase (NADPH), EC 1.1.1.-, 1.1.1.1, 1.1.1.188, 1.1.1.2, 1.1.1.21
   Butanal + H+ + Nicotinamide adenine dinucleotide phosphate - reduced => 1-Butanol + Nicotinamide adenine dinucleotide phosphate  (cytosol)
   Genes: k79_41_18 or k79_59_78

5. BNOCA
   Butanoyl-CoA + H+ + Nicotinamide adenine dinucleotide phosphate - reduced => Butanal + Coenzyme A + Nicotinamide adenine dinucleotide phosphate  (cytosol)
   Genes: k79_59_78

6. Butyryl-coA reductase (NADH), EC 1.2.1.10, 1.2.1.57, 1.2.1.87
   Butanoyl-CoA + H+ + Nicotinamide adenine dinucleotide - reduced => Butanal + Coenzyme A + Nicotinamide adenine dinucleotide  (cytosol)
   Genes: k79_59_78

7. HCO3 equilibration reaction, EC 4.2.1.1
   CO2 + H2O <=> H+ + Bicarbonate  (cytosol)
   Genes: k79_35_33 (can also be spontaneous)

8. Phosphate butyryltransferase, EC 2.3.1.19
   Butanoyl-CoA + Phosphate <=> Butanoyl phosphate + Coenzyme A  (cytosol)
   Genes: k79_35_59

9. ACTD_1
   Diacetyl + Nicotinamide adenine dinucleotide - reduced + H+ => R Acetoin + Nicotinamide adenine dinucleotide  (cytosol)
   Genes: k79_73_56

10. Acetoin dehydrogenase
   R Acetoin + Nicotinamide adenine dinucleotide phosphate => Diacetyl + H+ + Nicotinamide adenine dinucleotide phosphate - reduced  (cytosol)

11. SAOR
   Diacetyl + Nicotinamide adenine dinucleotide - reduced + H+ => S-acetoin + Nicotinamide adenine dinucleotide  (cytosol)
   Genes: k79_73_56

Genes: k79_73_56, k79_60_74, k79_59_78, k79_134_6, k79_141_70, k79_47_38, k79_95_7, k79_41_18, k79_35_33, k79_35_59